Membrane Metabolism in an organism or community that the file does not name
Subsystem of 1252 (emmaatlls/git_repository_emma), a genome-scale metabolic model of an organism or community that the file does not name. It holds 11 reactions and 1 gene.
The model file names no subsystems; reactions are grouped by the subsystem or pathway that their identifiers have in BiGG, VMH, KEGG or MetaCyc, so a group may be only a fragment of its pathway.

1. FACOALPHDCA
   ATP + Coenzyme A + Phenol palmitic acid <-> AMP + Phenol palmitic coenzyme A + Diphosphate  (cytosol)

2. FASm220
   Arachidic acid + 3 H+ + (S)-Methylmalonyl-CoA + 2 Nicotinamide adenine dinucleotide phosphate - reduced -> CO2 + Coenzyme A + H2O + Methyl behenic acid + 2 Nicotinamide adenine dinucleotide phosphate  (cytosol)

3. FASm240
   3 H+ + Methyl behenic acid + (S)-Methylmalonyl-CoA + 2 Nicotinamide adenine dinucleotide phosphate - reduced -> CO2 + Coenzyme A + Dimethyl lignoceric acid + H2O + 2 Nicotinamide adenine dinucleotide phosphate  (cytosol)

4. FASm260
   Dimethyl lignoceric acid + 3 H+ + (S)-Methylmalonyl-CoA + 2 Nicotinamide adenine dinucleotide phosphate - reduced -> CO2 + Coenzyme A + H2O + 2 Nicotinamide adenine dinucleotide phosphate + Tri-methyl hexacosanoate  (cytosol)

5. FASm280
   3 H+ + (S)-Methylmalonyl-CoA + 2 Nicotinamide adenine dinucleotide phosphate - reduced + Tri-methyl hexacosanoate -> CO2 + Coenzyme A + H2O + 2 Nicotinamide adenine dinucleotide phosphate + Tetra-methyl octacosanoate  (cytosol)

6. PPDIMAS
   2 H+ + Phenolphtiocerol + 2 Tetra-methyl octacosanoate -> 2 H2O + Phenol phthiocerol dimycocerosate (Mtb)  (cytosol)

7. GGLUCT2
   5 L Glutamyl L alanine -> 5-Oxoproline + L-Alanine  (cytosol)

8. PREPTHS2
   14 H+ + 2 Malonyl CoA + 2 (S)-Methylmalonyl-CoA + 10 Nicotinamide adenine dinucleotide phosphate - reduced + Phenol palmitic acid ACP -> 2 CO2 + 4 Coenzyme A + 5 H2O + 10 Nicotinamide adenine dinucleotide phosphate + Phenolic phthiocerol precursor bound ACP  (cytosol)
   Genes: JKJOLH_01762

9. PREPPACPH
   H2O + Phenolic phthiocerol precursor bound ACP -> Acyl carrier protein + H+ + Phenolic phthiocerol precursor  (cytosol)

10. PHTHDLS2
   H+ + Phenolic phthiocerol precursor -> CO2 + Phenolic phthiodiolone  (cytosol)

11. PHTHS2
   S-Adenosyl-L-methionine + Nicotinamide adenine dinucleotide phosphate - reduced + Phenolic phthiodiolone -> S-Adenosyl-L-homocysteine + Nicotinamide adenine dinucleotide phosphate + Phenolphtiocerol  (cytosol)